One subsystem of AGORA2 Bacillus thuringiensis serovar kurstaki str T03a001, a genome-scale metabolic model of Bacillus thuringiensis serovar kurstaki str T03a001, version 2.01: 21 reactions and 17 genes.

1. Carbamoyl-Phosphate Synthase (Glutamine-Hydrolysing), EC 6.3.5.5
   2 ATP + L-glutamine + Water + Bicarbonate -> 2 ADP + Carbamoyl phosphate + L-glutamate + 2 proton + hydrogenphosphate  (cytosol)
   Genes: 527023.3.274_4.peg or 527023.3.275_1.peg

2. aspartate carbamoyltransferase, EC 2.1.3.2
   L-aspartate + Carbamoyl phosphate -> N-Carbamoyl-L-aspartate + proton + hydrogenphosphate  (cytosol)
   Genes: 527023.3.272_5.peg

3. Dihydroorotase, EC 3.5.2.3
   (S)-dihydroorotate + Water <-> N-Carbamoyl-L-aspartate + proton  (cytosol)
   Genes: 527023.3.273_6.peg

4. CTP Synthase (Glutamine), EC 6.3.4.2
   ATP + L-glutamine + Water + UTP -> ADP + CTP + L-glutamate + 2 proton + hydrogenphosphate  (cytosol)
   Genes: 527023.3.1701_19.peg

5. Orotidine-5-phosphate pyrophosphate phosphoribosyltransferase, EC 2.4.2.10
   Orotate + 5-Phospho-alpha-D-ribose 1-diphosphate -> Orotidine 5-phosphate + Diphosphate  (cytosol)
   Genes: 527023.3.279_13.peg

6. Orotidine-5-Phosphate Decarboxylase, EC 4.1.1.23
   proton + Orotidine 5-phosphate -> Carbon dioxide + UMP  (cytosol)
   Genes: 527023.3.278_14.peg

7. Uridine Kinase (ATP:Uridine), EC 2.7.1.213, 2.7.1.48
   ATP + Uridine -> ADP + proton + UMP  (cytosol)
   Genes: BTHUR0006_RS20725 or (BTHUR0006_RS14275 or BTHUR0006_RS13940)

8. cytidine kinase (dCTP:Cytidine), EC 2.7.1.48
   Cytidine + dCTP -> CMP + dCDP + proton  (cytosol)
   Genes: BTHUR0006_RS20725

9. cytidine kinase (dUTP:Cytidine), EC 2.7.1.48
   Cytidine + dUTP -> CMP + dUDP + proton  (cytosol)
   Genes: BTHUR0006_RS20725

10. cytidine kinase (dATP:Cytidine), EC 2.7.1.48
   Cytidine + dATP -> CMP + dADP + proton  (cytosol)
   Genes: BTHUR0006_RS20725

11. cytidine kinase (dGTP:Cytidine), EC 2.7.1.48
   Cytidine + dGTP -> CMP + dGDP + proton  (cytosol)
   Genes: BTHUR0006_RS20725

12. cytidine kinase (dTTP:Cytidine), EC 2.7.1.48
   Cytidine + dTTP -> CMP + dTDP + proton  (cytosol)
   Genes: BTHUR0006_RS20725

13. uridine kinase (GTP:Uridine), EC 2.7.1.48
   GTP + Uridine -> GDP + proton + UMP  (cytosol)
   Genes: BTHUR0006_RS20725 or (BTHUR0006_RS13940 or BTHUR0006_RS14275)

14. uridine kinase (ITP:Uridine), EC 2.7.1.48
   ITP(3-) + Uridine -> proton + IDP(3-) + UMP  (cytosol)
   Genes: BTHUR0006_RS20725 or (BTHUR0006_RS14275 or BTHUR0006_RS13940)

15. uridine kinase (UTP:Uridine), EC 2.7.1.48
   Uridine + UTP -> proton + UDP + UMP  (cytosol)
   Genes: BTHUR0006_RS20725

16. uridine kinase (dCTP:Uridine), EC 2.7.1.48
   dCTP + Uridine -> dCDP + proton + UMP  (cytosol)
   Genes: BTHUR0006_RS20725

17. uridine kinase (dUTP:Uridine), EC 2.7.1.48
   dUTP + Uridine -> dUDP + proton + UMP  (cytosol)
   Genes: BTHUR0006_RS20725

18. uridine kinase (dATP:Uridine), EC 2.7.1.48
   dATP + Uridine -> dADP + proton + UMP  (cytosol)
   Genes: BTHUR0006_RS20725

19. uridine kinase (dGTP:Uridine), EC 2.7.1.48
   dGTP + Uridine -> dGDP + proton + UMP  (cytosol)
   Genes: BTHUR0006_RS20725

20. uridine kinase (dTTP:Uridine), EC 2.7.1.48
   dTTP + Uridine -> dTDP + proton + UMP  (cytosol)
   Genes: BTHUR0006_RS20725

21. yUMP synthetase, EC 4.2.1.70
   alpha-D-Ribose 5-phosphate + uracil <-> Water + Pseudouridine 5-phosphate  (cytosol)
   Genes: (BTHUR0006_RS17385 and (BTHUR0006_RS00675 or BTHUR0006_RS21660 or BTHUR0006_RS02180)) or (BTHUR0006_RS18185 and BTHUR0006_RS07215 and unknown gene and BTHUR0006_RS22130 and unknown genes

Genes: 527023.3.272_5.peg, 527023.3.274_4.peg, 527023.3.275_1.peg, 527023.3.1701_19.peg, 527023.3.273_6.peg, 527023.3.278_14.peg, 527023.3.279_13.peg, BTHUR0006_RS20725, BTHUR0006_RS14275, BTHUR0006_RS13940, BTHUR0006_RS17385, BTHUR0006_RS00675, BTHUR0006_RS21660, BTHUR0006_RS02180, BTHUR0006_RS18185, BTHUR0006_RS07215, BTHUR0006_RS22130

Subsystem: Pyrimidine synthesis